One subsystem of AGORA2 Escherichia coli P0299917 4, a genome-scale metabolic model of Escherichia coli P0299917 4, version 2.01: 18 reactions and 8 genes.

- L-alanyl-L-aspartate + Water <=> L-alanine + L-aspartate in the cytosol. Hydrolysis of L-alanyl-L-aspartate (EC 3.4.11.23), encoded by ECP02999174_RS00830 or ECP02999174_RS24300 or ECP02999174_RS13370 or ECP02999174_RS05330 or ECP02999174_RS01320 or ECP02999174_RS04565 or ECP02999174_RS14525 or (ECP02999174_RS04565 or ECP02999174_RS24990).
- L-alanyl-L-glutamine + Water <=> L-alanine + L-glutamine in the cytosol. Hydrolysis of L-alanyl-L-glutamine (EC 3.4.11.23), encoded by ECP02999174_RS00830 or ECP02999174_RS24300 or ECP02999174_RS13370 or ECP02999174_RS05330 or ECP02999174_RS01320 or ECP02999174_RS04565 or ECP02999174_RS14525 or (ECP02999174_RS24990 or ECP02999174_RS04565).
- L-alanyl-L-glutamate + Water <=> L-alanine + L-glutamate in the cytosol. Hydrolysis of L-alanyl-L-glutamate (EC 3.4.11.23), encoded by ECP02999174_RS00830 or ECP02999174_RS24300 or ECP02999174_RS13370 or ECP02999174_RS05330 or ECP02999174_RS01320 or ECP02999174_RS04565 or ECP02999174_RS14525 or (ECP02999174_RS04565 or ECP02999174_RS24990).
- L-alanylglycine + Water <=> L-alanine + Glycine in the cytosol. Hydrolysis of L-alanylglycine (EC 3.4.11.23), encoded by ECP02999174_RS00830 or ECP02999174_RS24300 or ECP02999174_RS13370 or ECP02999174_RS05330 or ECP02999174_RS01320 or ECP02999174_RS04565 or ECP02999174_RS14525 or (ECP02999174_RS04565 or ECP02999174_RS24990).
- L-alanyl-L-histidine + Water <=> L-alanine + L-histidine in the cytosol. Hydrolysis of L-alanyl-L-histidine (EC 3.4.11.23), encoded by ECP02999174_RS00830 or ECP02999174_RS24300 or ECP02999174_RS13370 or ECP02999174_RS05330 or ECP02999174_RS01320 or ECP02999174_RS04565 or ECP02999174_RS14525 or (ECP02999174_RS24990 or ECP02999174_RS04565).
- L-alanyl-L-leucine + Water <=> L-alanine + L-leucine in the cytosol. Hydrolysis of L-alanyl-L-leucine (EC 3.4.11.23), encoded by ECP02999174_RS00830 or ECP02999174_RS24300 or ECP02999174_RS13370 or ECP02999174_RS05330 or ECP02999174_RS01320 or ECP02999174_RS04565 or ECP02999174_RS14525 or (ECP02999174_RS24990 or ECP02999174_RS04565).
- L-alanyl-L-threonine + Water <=> L-alanine + L-threonine in the cytosol. Hydrolysis of L-alanyl-L-threonine (EC 3.4.11.23), encoded by ECP02999174_RS00830 or ECP02999174_RS24300 or ECP02999174_RS13370 or ECP02999174_RS05330 or ECP02999174_RS01320 or ECP02999174_RS04565 or ECP02999174_RS14525 or (ECP02999174_RS24990 or ECP02999174_RS04565).
- Water + L-methionyl-L-alanine <=> L-alanine + L-methionine in the cytosol. Hydrolysis of L-methionyl-L-alanine (EC 3.4.11.23), encoded by ECP02999174_RS00830 or ECP02999174_RS24300 or ECP02999174_RS13370 or ECP02999174_RS05330 or ECP02999174_RS01320 or ECP02999174_RS04565 or ECP02999174_RS14525 or (ECP02999174_RS24990 or ECP02999174_RS04565).
- Glycyl-L-methionine + Water <=> Glycine + L-methionine in the cytosol. Hydrolysis of Glycyl-L-methionine (EC 3.4.11.23), encoded by ECP02999174_RS00830 or ECP02999174_RS24300 or ECP02999174_RS13370 or ECP02999174_RS05330 or ECP02999174_RS01320 or ECP02999174_RS04565 or ECP02999174_RS14525 or (ECP02999174_RS24990 or ECP02999174_RS04565).
- Glycyl-L-asparagine + Water <=> L-asparagine + Glycine in the cytosol. Hydrolysis of Glycyl-L-asparagine (EC 3.4.11.23), encoded by ECP02999174_RS00830 or ECP02999174_RS24300 or ECP02999174_RS13370 or ECP02999174_RS05330 or ECP02999174_RS01320 or ECP02999174_RS04565 or ECP02999174_RS14525 or (ECP02999174_RS04565 or ECP02999174_RS24990).
- Glycyl-L-aspartate + Water <=> L-aspartate + Glycine in the cytosol. Hydrolysis of Glycyl-L-aspartate (EC 3.4.11.23), encoded by ECP02999174_RS00830 or ECP02999174_RS24300 or ECP02999174_RS13370 or ECP02999174_RS05330 or ECP02999174_RS01320 or ECP02999174_RS04565 or ECP02999174_RS14525 or (ECP02999174_RS24990 or ECP02999174_RS04565).
- Glycyl-L-glutamine + Water <=> L-glutamine + Glycine in the cytosol. Hydrolysis of Glycyl-L-glutamine (EC 3.4.11.23), encoded by ECP02999174_RS00830 or ECP02999174_RS24300 or ECP02999174_RS13370 or ECP02999174_RS05330 or ECP02999174_RS01320 or ECP02999174_RS04565 or ECP02999174_RS14525 or (ECP02999174_RS24990 or ECP02999174_RS04565).
- Glycyl-L-glutamate + Water <=> L-glutamate + Glycine in the cytosol. Hydrolysis of Glycyl-L-glutamate (EC 3.4.11.23), encoded by ECP02999174_RS00830 or ECP02999174_RS24300 or ECP02999174_RS13370 or ECP02999174_RS05330 or ECP02999174_RS01320 or ECP02999174_RS04565 or ECP02999174_RS14525 or (ECP02999174_RS24990 or ECP02999174_RS04565).
- Glycylleucine + Water <=> Glycine + L-leucine in the cytosol. Hydrolysis of Glycylleucine (EC 3.4.11.2), encoded by ECP02999174_RS00830 or ECP02999174_RS24300 or ECP02999174_RS13370 or ECP02999174_RS05330 or ECP02999174_RS01320 or ECP02999174_RS04565 or ECP02999174_RS14525 or (ECP02999174_RS04565 or ECP02999174_RS24990).
- Glycylphenylalanine + Water <=> Glycine + L-phenylalanine in the cytosol. Hydrolysis of Glycylphenylalanine (EC 3.4.11.2), encoded by ECP02999174_RS00830 or ECP02999174_RS24300 or ECP02999174_RS13370 or ECP02999174_RS05330 or ECP02999174_RS01320 or ECP02999174_RS04565 or ECP02999174_RS14525 or (ECP02999174_RS04565 or ECP02999174_RS24990).
- Glycylproline + Water <=> Glycine + L-proline in the cytosol. Hydrolysis of Prolylglycine (EC 3.4.13.18), encoded by ECP02999174_RS00830 or ECP02999174_RS24300 or ECP02999174_RS13370 or ECP02999174_RS05330 or ECP02999174_RS01320 or ECP02999174_RS04565 or ECP02999174_RS14525 or (ECP02999174_RS24990 or ECP02999174_RS04565).
- Glycyl-L-tyrosine + Water <=> Glycine + L-tyrosine in the cytosol. Hydrolysis of Glycyl-L-tyrosine (EC 3.4.11.23), encoded by ECP02999174_RS00830 or ECP02999174_RS24300 or ECP02999174_RS13370 or ECP02999174_RS05330 or ECP02999174_RS01320 or ECP02999174_RS04565 or ECP02999174_RS14525 or (ECP02999174_RS04565 or ECP02999174_RS24990).
- Gly-Cys + Water => L-cysteine + Glycine in the cytosol. Gly-Cys aminopeptidase, encoded by ECP02999174_RS00830 or ECP02999174_RS24300 or ECP02999174_RS13370 or ECP02999174_RS05330 or ECP02999174_RS01320 or ECP02999174_RS04565 or ECP02999174_RS14525 or (ECP02999174_RS04565 or ECP02999174_RS24990).

Subsystem: Peptide metabolism